Exchange and demand reactions in an organism or community that the file does not name
Subsystem of MEint2729_SEED_model (celawson87/reverseEcology), a genome-scale metabolic model of an organism or community that the file does not name. It holds 46 reactions.

Boundary reactions, extracellular_0, both ways: met-L-ala-L; L-Valine; Ala-Leu; Gly-Cys; Vitamin B12; Phosphate; Gly-Tyr; Spermidine; Cys-Gly; ala-L-glu-L; gly-asp-L; Ala-His; Gly-Leu; ala-L-asp-L; Ala-Gln; L-Isoleucine; NH3; L-Leucine; Fe2+; Cl-; BIOT; gly-glu-L; Zn2+; Gly-Gln; gly-asn-L; Cd2+; Hg2+; Sulfate; L-alanylglycine; Cbl; Gly-Met; Cu2+; Pb; Gly-Phe; Thiamin; Urea; Putrescine; Vitamin B12r; ala-L-Thr-L; gly-pro-L; Mg; fe3; H2O; CO2; O2.

Boundary reactions, cytosol_0, both ways: Biomass.